One subsystem of humanGEM (SysBioChalmers/EnzymeConstrained_humanModels), a genome-scale metabolic model of Homo sapiens: 36 reactions and 28 genes.

reaction | equation | compartment | EC | gene rule | PMID
HMR_1945 | H+ + NADPH + O2 + pregnenolone => 17alpha-hydroxypregnenolone + H2O + NADP+ | endoplasmic reticulum | 1.14.99.9 | CYP17A1 | -
HMR_1960 | 17alpha-hydroxypregnenolone + NADPH + O2 <=> acetate + dehydroepiandrosterone + H2O + NADP+ | endoplasmic reticulum | 1.14.99.- | CYP17A1 or BCO2 | 7578007, 10049998
3Beta-Hydroxy-Delta5-Steroid Dehydrogenase | dehydroepiandrosterone + NAD+ => 5-androstene-3,17-dione + H+ + NADH | endoplasmic reticulum | 1.1.1.145 | HSD3B1 or HSD3B2 | -
Steroid Delta-Isomerase | 5-androstene-3,17-dione + H+ + NAD+ => 4-androstene-3,17-dione + NADH | endoplasmic reticulum | 5.3.3.1 | HSD3B1 or HSD3B2 | 2243100, 9536209
HMR_1974 | 4-androstene-3,17-dione + H+ + NADPH => NADP+ + testosterone | endoplasmic reticulum | 1.1.1.62, 1.1.1.64 | HSD17B6 or HSD17B2 or HSD17B1 or ENSG00000112474 or HSD17B3 or HSD17B7 or HSD17B12 or AKR1C3 or HSD17B11 or HSD17B8 or ENSG00000225312 or ENSG00000228357 or ENSG00000228712 or ENSG00000232357 | 10049998
HMR_1977 | H+ + NADPH + testosterone => 5-alpha-dihydrotestosterone + NADP+ | endoplasmic reticulum | 1.3.1.22 | SRD5A3 or SRD5A1 or SRD5A2 | 2339109, 1944596, 9208814, 17986282, 9536209
HMR_2024 | 5-alpha-dihydrotestosterone + NADH <=> androstenediol + H+ + NAD+ | endoplasmic reticulum | 1.1.1.145 | HSD3B1 or HSD3B2 | 11134149, 10487690
Steryl-Sulfatase | 5-alpha-dihydrotestosterone + H+ + sulfate <=> H2O + 5alpha-dihydrotestosterone-sulfate | endoplasmic reticulum | 3.1.6.2 | STS | 11886493
HMR_2015 | 4-androstene-3,17-dione + H+ + NADPH <=> 5alpha-androstane-3,17-dione + NADP+ | endoplasmic reticulum | 1.3.1.22 | SRD5A3 or SRD5A1 or SRD5A2 | -
HMR_2017 | 5alpha-androstane-3,17-dione + H+ + NADH => androsterone + NAD+ | endoplasmic reticulum | 1.1.1.209, 1.1.1.213, 1.1.1.50 | AKR1C2 or AKR1C1 or AKR1C3 or AKR1C4 | -
Steryl-Sulfatase | androsterone + H+ + sulfate <=> H2O + androsterone sulfate | endoplasmic reticulum | 3.1.6.2 | STS | 2969800
HMR_2019 | 5alpha-androstane-3,17-dione + H+ + NADPH => androsterone + NADP+ | endoplasmic reticulum | 1.1.1.209, 1.1.1.213, 1.1.1.50 | AKR1C2 or AKR1C1 or AKR1C3 or AKR1C4 | -
HMR_2020 | androsterone sulfate + H2O <=> androsterone + H+ + sulfate | cytosol | 3.1.6.2 | STS | 2969800
HMR_2025 | 5-alpha-dihydrotestosterone + H+ + sulfate <=> 5alpha-dihydrotestosterone-sulfate + H2O | cytosol | 3.1.6.2 | STS | 11886493
3Beta-Hydroxy-Delta5-Steroid Dehydrogenase | H+ + NAD+ + androstenediol <=> NADH + 5-alpha-dihydrotestosterone | mitochondria | 1.1.1.145 | HSD3B1 or HSD3B2 | 10487690, 11134149
Steryl-Sulfatase | H+ + sulfate + 5-alpha-dihydrotestosterone <=> H2O + 5alpha-dihydrotestosterone-sulfate | lysosome | 3.1.6.2 | STS | 11886493
Steryl-Sulfatase | H+ + sulfate + androsterone <=> H2O + androsterone sulfate | lysosome | 3.1.6.2 | STS | 2969800
Steroid 17Alpha-Monooxygenase | H+ + NADPH + O2 + pregnenolone => 17alpha-hydroxypregnenolone + H2O + NADP+ | cytosol | 1.14.99.9 | CYP17A1 | 10406467
17Alpha-Hydroxypregnenolone Acetaldehyde-Lyase | 17alpha-hydroxypregnenolone + 2 H+ + 2 NADPH + O2 => acetaldehyde + dehydroepiandrosterone + 2 H2O + 2 NADP+ | cytosol | 4.1.2.30 | CYP17A1 | 10406467, 9536209
3Beta-Hydroxy-Delta5-Steroid Dehydrogenase | dehydroepiandrosterone + NAD+ => 5-androstene-3,17-dione + H+ + NADH | cytosol | 1.1.1.145 | HSD3B1 or HSD3B2 | -
Steroid Delta-Isomerase | 5-androstene-3,17-dione + H+ + NAD+ => 4-androstene-3,17-dione + NADH | cytosol | 5.3.3.1 | HSD3B1 or HSD3B2 | 2243100, 9536209
HMR_1973 | 4-androstene-3,17-dione + H+ + NADPH => NADP+ + testosterone | cytosol | 1.1.1.62, 1.1.1.64 | HSD17B6 or HSD17B2 or HSD17B1 or ENSG00000112474 or HSD17B3 or HSD17B7 or HSD17B12 or AKR1C3 or HSD17B11 or HSD17B8 or ENSG00000225312 or ENSG00000228357 or ENSG00000228712 or ENSG00000232357 | 2197970, 8547185, 8075637, 9536209, 10049998
3-Oxo-5Alpha-Steroid 4-Dehydrogenase (NADP+) | H+ + NADPH + testosterone => 5-alpha-dihydrotestosterone + NADP+ | cytosol | 1.3.1.22 | SRD5A3 or SRD5A1 or SRD5A2 | 2339109, 1944596, 9208814, 17986282, 9536209
HMR_1978 | 5-alpha-dihydrotestosterone + H+ + NADPH <=> 5alpha-androstane-3alpha,17beta-diol + NADP+ | cytosol | 1.1.1.50 | AKR1C4 | 11134149, 10487690
HMR_2022 | 5-alpha-dihydrotestosterone + NADH <=> androstenediol + H+ + NAD+ | cytosol | 1.1.1.145 | HSD3B1 or HSD3B2 | 11134149, 10487690
Delta4-3-Oxosteroid 5Beta-Reductase | 4-androstene-3,17-dione + H+ + NADPH <=> 5alpha-androstane-3,17-dione + NADP+ | cytosol | 1.3.1.3, 1.3.99.6 | AKR1D1 | -
3 (Or 17)Alpha-Hydroxysteroid Dehydrogenase | 5alpha-androstane-3,17-dione + H+ + NADH => androsterone + NAD+ | cytosol | 1.1.1.209, 1.1.1.213, 1.1.1.50 | AKR1C2 or AKR1C1 or AKR1C3 or AKR1C4 | -
3 (Or 17)Alpha-Hydroxysteroid Dehydrogenase | 5alpha-androstane-3,17-dione + H+ + NADPH => androsterone + NADP+ | cytosol | 1.1.1.209, 1.1.1.213, 1.1.1.50 | AKR1C2 or AKR1C1 or AKR1C3 or AKR1C4 | -
HMR_1969 | dehydroepiandrosterone + PAPS => dehydroepiandrosterone sulfate + PAP | cytosol | 2.8.2.4 | SULT1E1 | 7589785, 10049998
HMR_1959 | 17alpha-hydroxypregnenolone + NADPH + O2 => acetate + dehydroepiandrosterone + H2O + NADP+ | cytosol | 1.14.99.- | CYP17A1 or BCO2 | 7578007, 10049998
Alcohol Sulfotransferase | 17alpha-hydroxypregnenolone + PAPS => 17alpha-hydroxypregnenolone sulfate + PAP | cytosol | 2.8.2.2 | SULT2B1 | 1606923, 10049998
HMR_1963 | 17alpha-hydroxypregnenolone sulfate + H2O => 17alpha-hydroxypregnenolone + H+ + sulfate | cytosol | 3.1.6.2 | STS | 1606923, 10049998
3Beta-Hydroxy-Delta5-Steroid Dehydrogenase | 17alpha-hydroxypregnenolone + NAD+ => H+ + NADH + pregn-5-ene-3,20-dione-17-ol | cytosol | 1.1.1.145 | HSD3B1 or HSD3B2 | 2243100, 2770297, 1944309, 12832414
Steroid Delta-Isomerase | pregn-5-ene-3,20-dione-17-ol => 17alpha-hydroxyprogesterone | cytosol | 5.3.3.1 | HSD3B1 or HSD3B2 | 2243100
HMR_1952 | PAPS + pregnenolone => PAP + pregnenolone sulfate | cytosol | 2.8.2.2 | SULT2B1 | -
HMR_1953 | H2O + pregnenolone sulfate => H+ + pregnenolone + sulfate | cytosol | 3.1.6.2 | STS | 10049998, 1606923

Subsystem: Androgen metabolism